vitamin K-epoxide cycle in an organism or community that the file does not name
Subsystem of Fischerella-sp-NIES-3754 (paromita98/RECONSTRUCTION-OF-GENOME-SCALE-METABOLIC-MODEL), a genome-scale metabolic model of an organism or community that the file does not name. It holds 11 reactions and 1 gene.

1. 2-methyl-3-phytyl-1,4-naphthoquinone:oxidized-dithiothreitol oxidoreductase (rxn02509_c0), EC 1.17.4.4, 1.1.4.1
   H2O + Oxidized dithiothreitol + Vitamin K1 <-> Dithiothreitol + Vitamin K1 oxide  (cytosol)
   Genes: NZ_AP017305_1_2512710_2513690

2. quinone reductase (rxn05747_c0), EC 1.6.5.2
   H+ + NADH + Menaquinone 7 -> NAD + mql7  (cytosol)

3. NADH:quinone oxidoreductase (rxn07251_c0), EC 1.6.5.2
   H+ + NADH + Chinone -> NAD + Quinol  (cytosol)

4. quinone reductase (rxn08976_c0), EC 1.6.5.2
   H+ + NADH + 2-Demethylmenaquinone 8 -> NAD + 2-Demethylmenaquinol 8  (cytosol)

5. quinone reductase (rxn08977_c0), EC 1.6.5.2
   H+ + NADPH + Ubiquinone-8 -> NADP + Ubiquinol-8  (cytosol)

6. quinone reductase (rxn08979_c0), EC 1.6.5.2
   H+ + NADPH + 2-Demethylmenaquinone 8 -> NADP + 2-Demethylmenaquinol 8  (cytosol)

7. quinone reductase (rxn10995_c0), EC 1.6.5.2
   H+ + NADPH + Menaquinone6 -> NADP + Menaquinol6  (cytosol)

8. quinone reductase (rxn36796_c0), EC 1.6.5.2
   H+ + NADPH + 2-demethylmenaquinone-6 -> NADP + 2-[(2E,6E,10E,14E,18E)-3,7,11,15,19,23-hexamethyltetracosa-2,6,10,14,18,22-hexaen-1-yl]naphthalene-1,4-diol  (cytosol)

9. quinone reductase (rxn36797_c0), EC 1.6.5.2
   H+ + NADH + 2-demethylmenaquinone-6 -> NAD + 2-[(2E,6E,10E,14E,18E)-3,7,11,15,19,23-hexamethyltetracosa-2,6,10,14,18,22-hexaen-1-yl]naphthalene-1,4-diol  (cytosol)

10. quinone reductase (rxn36810_c0), EC 1.6.5.2
   H+ + NADH + Menaquinone6 -> NAD + Menaquinol6  (cytosol)

11. quinone reductase (rxn36919_c0), EC 1.6.5.2
   H+ + NADH + Ubiquinone-8 -> NAD + Ubiquinol-8  (cytosol)